One subsystem of Achromobacter xylosoxidans GCA_022444285.1 (cristalzucsd/Achromobacter_xylosoxidans), a genome-scale metabolic model of Achromobacter xylosoxidans: 4 reactions and 4 genes.
The model file names no subsystems; reactions are grouped by the subsystem or pathway that their identifiers have in BiGG, VMH, KEGG or MetaCyc, so a group may be only a fragment of its pathway.

1. 4 Hydroxyphenylpyruvateoxygen oxidoreductase, EC 1.13.11.27
   3-(4-Hydroxyphenyl)pyruvate + O2 => CO2 + Homogentisate  (cytoplasm)
   Genes: G_MCH1990442__46__1 [MCH1990442.1]

2. Homogentisateoxygen 1 2 oxidoreductase decyclizing, EC 1.13.11.5
   O2 + Homogentisate => H+ + 4 Maleylacetoacetate  (cytoplasm)
   Genes: G_MCH1984667__46__1 [MCH1984667.1] or G_MCH1984667__46__1 [MCH1984667.1]

3. Maleylacetoacetate isomerase, EC 5.2.1.2
   4 Maleylacetoacetate => 4 Fumarylacetoacetate  (cytoplasm)
   Genes: G_MCH1988007__46__1 [MCH1988007.1]

4. Fumarylacetoacetase, EC 3.7.1.2
   H2O + 4 Fumarylacetoacetate => H+ + Acetoacetate + Fumarate  (cytoplasm)
   Genes: G_MCH1984666__46__1 [MCH1984666.1]

Genes: G_MCH1990442__46__1, G_MCH1988007__46__1, G_MCH1984666__46__1, G_MCH1984667__46__1

Subsystem: Tyrosine metabolism